Cardiolipin Biosynthesis CL(10:0/11:0/i-15:0/i-21:0) (SMP0176332, PW178024)

Organism: Homo sapiens
Category: Metabolic

Description
Cardiolipin (CL) is an important component of the inner mitochondrial membrane where it constitutes about 20% of the total lipid composition. It is essential for the optimal function of numerous enzymes that are involved in mitochondrial energy metabolism (Wikipedia). Cardiolipin biosynthesis occurs mainly in the mitochondria, but there also exists an alternative synthesis route for CDP-diacylglycerol that takes place in the endoplasmic reticulum. This second route may supplement this pathway. All membrane-localized enzymes are coloured dark green in the image. First, dihydroxyacetone phosphate (or glycerone phosphate) from glycolysis is used by the cytosolic enzyme glycerol-3-phosphate dehydrogenase [NAD(+)] to synthesize sn-glycerol 3-phosphate. Second, the mitochondrial outer membrane enzyme glycerol-3-phosphate acyltransferase esterifies an acyl-group to the sn-1 position of sn-glycerol 3-phosphate to form 1-acyl-sn-glycerol 3-phosphate (lysophosphatidic acid or LPA). Third, the enzyme 1-acyl-sn-glycerol-3-phosphate acyltransferase converts LPA into phosphatidic acid (PA or 1,2-diacyl-sn-glycerol 3-phosphate) by esterifying an acyl-group to the sn-2 position of the glycerol backbone. PA is then transferred to the inner mitochondrial membrane to continue cardiolipin synthesis. Fourth, magnesium-dependent phosphatidate cytidylyltransferase catalyzes the conversion of PA into CDP-diacylglycerol. Fifth, CDP-diacylglycerol--glycerol-3-phosphate 3-phosphatidyltransferase synthesizes phosphatidylglycerophosphate (PGP). Sixth, phosphatidylglycerophosphatase and protein-tyrosine phosphatase dephosphorylates PGP to form phosphatidylglycerol (PG). Last, cardiolipin synthase catalyzes the synthesis of cardiolipin by transferring a phosphatidyl group from a second CDP-diacylglycerol to PG. It requires a divalent metal cation cofactor.

Reactions among these elements
1. Dihydroxyacetone phosphate + NADH => Glycerol 3-phosphate + NAD; enzyme: Glycerol-3-phosphate dehydrogenase [NAD(+)], cytoplasmic (GPD1)
2. Decanoyl-CoA + Glycerol 3-phosphate => Coenzyme A + LysoPA(10:0/0:0); enzyme: Glycerol-3-phosphate acyltransferase (GPAM), glycerol-3-phosphate acyltransferase

Proteins
Glycerol-3-phosphate dehydrogenase [NAD(+)], cytoplasmic (GPD1, P21695); 1-Acyl-sn-glycerol-3-phosphate acyltransferase epsilon (AGPAT5, Q9NUQ2); Phosphatidate cytidylyltransferase 2 (CDS2, O95674); CDP-diacylglycerol--glycerol-3-phosphate 3-phosphatidyltransferase, mitochondrial (PGS1, Q32NB8); Phosphatidylglycerophosphatase and protein-tyrosine phosphatase 1 (PTPMT1, Q8WUK0); Cardiolipin synthase (CRLS1, Q9UJA2); Glycerol-3-phosphate acyltransferase

Genes in the diagram
GPAM

Metabolites
CDP-DG(i-15:0/i-21:0); Coenzyme A; Cytidine monophosphate; Cytidine triphosphate; Decanoyl-CoA; Dihydroxyacetone phosphate; Glycerol 3-phosphate; Hydrogen Ion; LysoPA(10:0/0:0); NAD; NADH; PG(16:0/16:0); Phosphate; Pyrophosphate; Undecanoyl-CoA; Water

References
PMID 16678169, PMID 21173190, PMID 22409430, PMID 18238778, PMID 16460752, PMID 24549054, PMID 7772607, PMID 14702039, PMID 17974005